Exchange and demand reactions in Mitsuokella sp. oral taxon 131
Subsystem of 1321780.0 (lanl/friendlyNets), a genome-scale metabolic model of Mitsuokella sp. oral taxon 131. It holds 99 reactions.

Boundary reactions, extracellular space, both ways: H+; Fumarate; Nitrite; Succinate; L-methionine R-oxide; Pb; L-alanylglycine; ala-L-Thr-L; PPi; ala-L-glu-L; Salicin; L-Proline; Na+; Cd2+; Cbl; GLUM; D-Fructose; L-Glutamate; Cu2+; L-Leucine; D-Mannitol; Cys-Gly; GLCN; Ni2+; Fe2+; Maltose; K+; Nicotinamide ribonucleotide; Gly-Met; Phosphate; L-Methionine; Citrate; Zn2+; ala-L-asp-L; D-Glucose; Sucrose; Dulcose; Gly-Phe; PAN; D-Methionine; L-Aspartate; N-Acetyl-D-glucosamine; L-Alanine; Gly-Cys; Ursin; Gly-Gln; Allantoin; Sorbitol; Vitamin B12r; Heme; D-Alanine; Galactose; Cytosine; L-Malate; D-Mannose; Thiamin; L-Tryptophan; Gly-Tyr; Phosphonate; Co2+; L-Methionine S-oxide; 2-Oxoglutarate; Hg2+; Ala-Leu; gly-asp-L; Nitrate; TRHL; gly-pro-L; Mg; L-Fucose; Gly-Leu; L-Tyrosine; L-Isoleucine; BIOT; Vitamin B12; gly-glu-L; Ala-Gln; Uracil; L-Glutamine; met-L-ala-L; L-Valine; gly-asn-L; Ala-His; L-Phenylalanine; L-Cystine; Calomide; Ala-Ala; H2O; fe3; O2; CO2.
Boundary reactions, cytosol, leaves the system: S-Adenosyl-4-methylthio-2-oxobutanoate; Biomass; glycogen(n-1).
Boundary reactions, extracellular space, enters the system: Mn2+; GSH; Ca2+; Cl-; 1,2-Diacyl-sn-glycerol dioctadecanoyl.